Glycolysis / Gluconeogenesis in Rhodopseudomonas palustris HaA2
Subsystem of EMBL GEMs Rhodopseudomonas palustris HaA2, a genome-scale metabolic model of Rhodopseudomonas palustris HaA2. It holds 19 reactions and 25 genes.
The model file names no subsystems; reactions are grouped by the subsystem or pathway that their identifiers have in BiGG, VMH, KEGG or MetaCyc, so a group may be only a fragment of its pathway.

- Ethanol + NADP+ <=> Acetaldehyde + H+ + NADPH in the cytosol. Alcohol dehydrogenase (ethanol, NADP) (EC 1.1.1.1, 1.1.1.184, 1.1.1.2), encoded by WP_011442067.1.
- D-Glycerate 2-phosphate <=> H2O + Phosphoenolpyruvate in the cytosol. Enolase (EC 4.2.1.11), encoded by WP_011441665.1.
- ADP + H+ + Phosphoenolpyruvate => ATP + Pyruvate in the cytosol. Pyruvate kinase (EC 2.7.1.40), encoded by WP_011440321.1 or WP_011441359.1 or WP_011442049.1.
- CoA + Pyruvate + 2 Oxidized ferredoxin => Acetyl-CoA + CO2 + H+ + 2 Reduced ferredoxin in the cytosol. Pyruvate-ferredoxin oxidoreductase (EC 1.2.7.1, 1.2.7.11), encoded by WP_041797943.1.
- D-Fructose 1,6-bisphosphate <=> Dihydroxyacetone phosphate + Glyceraldehyde 3-phosphate in the cytosol. Fructose-bisphosphate aldolase (EC 4.1.2.13), encoded by WP_011439849.1.
- Dihydroxyacetone phosphate <=> Glyceraldehyde 3-phosphate in the cytosol. Triose-phosphate isomerase (EC 5.3.1.1), encoded by WP_011443334.1 or WP_041798255.1.
- Glyceraldehyde 3-phosphate + NAD+ + Phosphate <=> 3-Phospho-D-glyceroyl phosphate + H+ + NADH in the cytosol. Glyceraldehyde-3-phosphate dehydrogenase (EC 1.2.1.59), encoded by WP_011443333.1.
- 3-Phospho-D-glycerate + ATP <=> 3-Phospho-D-glyceroyl phosphate + ADP in the cytosol. Phosphoglycerate kinase (EC 2.7.2.3), encoded by WP_011443334.1.
- D-Fructose 1,6-bisphosphate + H2O => D-Fructose 6-phosphate + Phosphate in the cytosol. Fructose-bisphosphatase (EC 3.1.3.11), encoded by WP_011439846.1 or WP_011441851.1 or WP_011443383.1.
- Beta D glucose 6 phosphate <=> D-Fructose 6-phosphate in the cytosol. Glucose 6 phosphate isomerase (EC 5.3.1.9), no gene assigned.
- NAD+ + Dihydrolipolprotein => H+ + NADH + Lipoylprotein in the cytosol. Glycine-cleavage complex (EC 1.8.1.4), no gene assigned.
- GTP + Oxaloacetate => CO2 + GDP + Phosphoenolpyruvate in the cytosol. PEPCK re (EC 4.1.1.32), encoded by WP_011439362.1.
- D-Glycerate 2-phosphate <=> 3-Phospho-D-glycerate in the cytosol. Phosphoglycerate mutase (EC 5.4.2.12), encoded by WP_011439042.1 or WP_011439337.1 or WP_011441155.1.
- Glycogen => Branching glycogen in the cytosol. 1,4-alpha-glucan branching enzyme (glycogen -> bglycogen) (EC 2.4.1.18), encoded by WP_011440778.1.
- Branching glycogen + Phosphate => D-Glucose 1-phosphate in the cytosol. Glycogen phosphorylase (EC 2.4.1.1), encoded by WP_011439744.1.
- ATP + D-Glucose 1-phosphate + H+ => ADPglucose + Diphosphate in the cytosol. Glucose-1-phosphate adenylyltransferase (EC 2.7.7.27), encoded by WP_011439343.1 or WP_011443401.1.
- ADPglucose => ADP + Glycogen + H+ in the cytosol. Glycogen synthase (ADPGlc) (EC 2.4.1.21), encoded by WP_011439342.1 or WP_049824653.1.
- Glycogen + Phosphate => D-Glucose 1-phosphate in the cytosol. Glycogen phosphorylase, encoded by WP_011439744.1 or WP_011440778.1.
- Branching glycogen => Glycogen in the cytosol. Glycogen debranching enzyme (bglycogen -> glycogen) (EC 2.4.1.18), encoded by WP_011440777.1 or WP_011441146.1.